One subsystem of AGORA2 Campylobacter coli 1909, a genome-scale metabolic model of Campylobacter coli 1909, version 2.01: 11 reactions and 14 genes.

1. adenylsuccinate lyase, EC 4.3.2.2
   N6-(1,2-Dicarboxyethyl)-AMP <-> AMP + Fumarate  (cytosol)
   Genes: (CCO55_RS02985 or purB or purB or CCO55_RS07880 or WP_002779069.1) or (CCO55_RS02985 or purB or purB or WP_002779069.1 or CCO55_RS07880)

2. adenylosuccinate lyase, EC 4.3.2.2
   (S)-2-[5-Amino-1-(5-phospho-D-ribosyl)imidazole-4-carboxamido]succinate <-> 5-Amino-1-(5-Phospho-D-ribosyl)imidazole-4-carboxamide + Fumarate  (cytosol)
   Genes: (purB or CCO55_RS02985 or WP_002779069.1 or CCO55_RS07880 or purB) or (purB or CCO55_RS02985 or CCO55_RS07880 or WP_002779069.1 or purB)

3. Phosphoribosylaminoimidazolecarboxamide Formyltransferase, EC 2.1.2.3
   10-Formyltetrahydrofolate + 5-Amino-1-(5-Phospho-D-ribosyl)imidazole-4-carboxamide <-> 5-Formamido-1-(5-phospho-D-ribosyl)imidazole-4-carboxamide + 5,6,7,8-Tetrahydrofolate  (cytosol)
   Genes: 887295.3.1468_12.peg

4. IMP Cyclohydrolase, EC 2.1.2.3, 3.5.4.10
   H2O + IMP <-> 5-Formamido-1-(5-phospho-D-ribosyl)imidazole-4-carboxamide  (cytosol)
   Genes: 887295.3.1468_12.peg

5. Glutamine Phosphoribosyldiphosphate Amidotransferase, EC 2.4.2.14
   L-glutamine + H2O + 5-Phospho-alpha-D-ribose 1-diphosphate -> L-glutamate + Diphosphate + 5-Phospho-beta-D-ribosylamine  (cytosol)
   Genes: 887295.3.1181.peg

6. phosphoribosylglycinamide synthetase, EC 6.3.4.13
   ATP + Glycine + 5-Phospho-beta-D-ribosylamine -> ADP + N1-(5-Phospho-D-ribosyl)glycinamide + H+ + phosphate  (cytosol)
   Genes: 887295.3.906.peg

7. phosphoribosylglycinamide formyltransferase, irreversible, EC 2.1.2.2
   10-Formyltetrahydrofolate + N1-(5-Phospho-D-ribosyl)glycinamide -> N2-Formyl-N1-(5-phospho-D-ribosyl)glycinamide + H+ + 5,6,7,8-Tetrahydrofolate  (cytosol)
   Genes: 887295.3.961_3.peg

8. Phosphoribosylformylglycinamidine Synthase, EC 6.3.5.3
   ATP + N2-Formyl-N1-(5-phospho-D-ribosyl)glycinamide + L-glutamine + H2O -> ADP + 2-(Formamido)-N1-(5-phospho-D-ribosyl)acetamidine + L-glutamate + H+ + phosphate  (cytosol)
   Genes: 887295.3.1470_5.peg or 887295.3.226_7.peg or 887295.3.227_6.peg

9. phosphoribosylaminoimidazole synthase, EC 6.3.3.1
   ATP + 2-(Formamido)-N1-(5-phospho-D-ribosyl)acetamidine -> ADP + 5-amino-1-(5-phospho-D-ribosyl)imidazole + 2 H+ + phosphate  (cytosol)
   Genes: 887295.3.1442_8.peg

10. Phosphoribosylaminoimidazole carboxylase, EC 4.1.1.21
   5-amino-1-(5-phospho-D-ribosyl)imidazole + ATP + Bicarbonate -> 5-amino-1-(5-phospho-D-ribosyl)imidazole-4-carboxylate + ADP + H+ + phosphate  (cytosol)
   Genes: 887295.3.386_22.peg

11. phosphoribosylaminoimidazolesuccinocarboxamide synthase, EC 6.3.2.6
   5-amino-1-(5-phospho-D-ribosyl)imidazole-4-carboxylate + L-aspartate + ATP -> (S)-2-[5-Amino-1-(5-phospho-D-ribosyl)imidazole-4-carboxamido]succinate + ADP + H+ + phosphate  (cytosol)
   Genes: 887295.3.225_10.peg

Genes: CCO55_RS02985, purB, CCO55_RS07880, WP_002779069.1, 887295.3.1468_12.peg, 887295.3.386_22.peg, 887295.3.961_3.peg, 887295.3.1181.peg, 887295.3.906.peg, 887295.3.1442_8.peg, 887295.3.225_10.peg, 887295.3.1470_5.peg, 887295.3.226_7.peg, 887295.3.227_6.peg

Subsystem: Purine synthesis